NT5048 (franciscozorrilla/melanie_screen_GEMs): Energy Metabolism
Organism: an organism or community that the file does not name
13 reactions and 13 genes.
The model file names no subsystems; reactions are grouped by the subsystem or pathway that their identifiers have in BiGG, VMH, KEGG or MetaCyc, so a group may be only a fragment of its pathway.

- FADH2 + Menaquinone 8 => FAD + Menaquinol 8 in the cytosol. Menaquinone:FAD oxidoreductase, encoded by NZ_CP070062_1_2815.
- 2 Fe3+ [extracellular space] + Ubiquinol [cytosol] => 2 Fe2+ [extracellular space] + 2 H+ [extracellular space] + Ubiquinone [cytosol]. Quinon:iron(III) oxidoreductase, no gene assigned.
- 2 Flavodoxin reduced + H+ + NADH + 2 NADP+ <=> 2 Flavodoxin semi oxidized + NAD+ + 2 NADPH in the cytosol. Flavodoxin : nadp reductase, encoded by NZ_CP070062_1_1430.
- 3 H+ [cytosol] + NADH [cytosol] + Ubiquinone [cytosol] => NAD+ [cytosol] + 2 H+ [extracellular space] + Ubiquinol [cytosol]. NADH dehydrogenase, encoded by NZ_CP070062_1_1431 or NZ_CP070062_1_2875.
- 2 H+ [periplasm] + Ferredoxin (oxidized form 4:2) [cytosol] + 2 Perimplasmic cytochromes c type reduced 1 [periplasm] <=> 2 H+ [cytosol] + Ferredoxin (reduced form 4:2) [cytosol] + 2 Periplasmic cytochromes c type oxidized 1 [periplasm]. Ferredoxin cytochrome c reductase ( 2 protons), encoded by NZ_CP070062_1_1686.
- H+ + NADH + 2 NADP+ + Ferredoxin (reduced form 4:2) => NAD+ + 2 NADPH + Ferredoxin (oxidized form 4:2) in the cytosol. Ferredoxin : nadp reductase, encoded by NZ_CP070062_1_1430.
- 2 H2 + NADP+ + Ferredoxin (oxidized form 4:2) <=> 3 H+ + NADPH + Ferredoxin (reduced form 4:2) in the cytosol. Ferredoxin NADPH linked hydrogenase, encoded by NZ_CP070062_1_2875 or (NZ_CP070062_1_1431 and NZ_CP070062_1_2875).
- 3 H+ + NADH + Ferredoxin (reduced form 4:2) => 2 H2 + NAD+ + Ferredoxin (oxidized form 4:2) in the cytosol. Ferredoxin NADH linked hydrogenase, encoded by NZ_CP070062_1_2875 or (NZ_CP070062_1_1431 and NZ_CP070062_1_2875) or (NZ_CP070062_1_2874 and NZ_CP070062_1_2875 and NZ_CP070062_1_2876).
- FADH2 + 2 NAD+ + Ferredoxin (reduced form 4:2) <=> FAD + 2 NADH + Ferredoxin (oxidized form 4:2) in the cytosol. NAD:FAD oxidoreductase, encoded by NZ_CP070062_1_2815.
- 2 H+ [cytosol] + H2 [cytosol] + Menaquinone 8 [cytosol] => Menaquinol 8 [cytosol] + 2 H+ [extracellular space]. Hydrogenase (menaquinone8: 2 protons), encoded by NZ_CP070062_1_69 and NZ_CP070062_1_70 and NZ_CP070062_1_71 and NZ_CP070062_1_72.
- Outer Membrane Cytochrome c type reduced 1(low potential) [extracellular space] + Periplasmic cytochromes c type oxidized 1 [periplasm] => Outer Membrane Cytochrome c type oxidized (low potential) [extracellular space] + Perimplasmic cytochromes c type reduced 1 [periplasm]. Outer Membrane Cytochrome Periplasmic Cytochrome redox (electrons in), no gene assigned.
- NADH + 2 Rubredoxin oxidized => H+ + NAD+ + 2 Rubredoxin reduced in the cytosol. Rubredoxin oxidoreductase, encoded by NZ_CP070062_1_1006 or NZ_CP070062_1_1976.
- 4 H+ + O2 + 4 Rubredoxin reduced => 2 H2O + 4 Rubredoxin oxidized in the cytosol. Rubredoxin oxygen reductase, encoded by NZ_CP070062_1_1006 or NZ_CP070062_1_1976.